Aminoacyl-tRNA biosynthesis - Alteromonas sp. Mac1
KEGG pathway ale00970
Organism: Alteromonas sp. Mac1 (Prokaryotes > Bacteria > other Gammaproteobacteria > Alteromonas)
The steps and any description are KEGG's general ones. This genome's genes are matched to them by orthology.
Class: Genetic Information Processing > Translation

## Reactions
  L-Tyrosine => L-Tyrosyl-tRNA(Tyr). ATP + L-Tyrosine + tRNA(Tyr) <=> AMP + Diphosphate + L-Tyrosyl-tRNA(Tyr) (R02918, EC 6.1.1.1). Catalysed by tyrosyl-tRNA synthetase: AV939_15905.
  L-Alanine => L-Alanyl-tRNA. ATP + L-Alanine + tRNA(Ala) <=> AMP + Diphosphate + L-Alanyl-tRNA (R03038, EC 6.1.1.7). Catalysed by alanyl-tRNA synthetase: AV939_09800.
  L-Arginine => L-Arginyl-tRNA(Arg). ATP + L-Arginine + tRNA(Arg) <=> AMP + Diphosphate + L-Arginyl-tRNA(Arg) (R03646, EC 6.1.1.19). Catalysed by arginyl-tRNA synthetase: AV939_09530.
  L-Asparagine => L-Asparaginyl-tRNA(Asn). ATP + L-Asparagine + tRNA(Asn) <=> AMP + Diphosphate + L-Asparaginyl-tRNA(Asn) (R03648, EC 6.1.1.22). Catalysed by asparaginyl-tRNA synthetase: AV939_08565.
  L-Cysteine => L-Cysteinyl-tRNA(Cys). ATP + L-Cysteine + tRNA(Cys) <=> AMP + Diphosphate + L-Cysteinyl-tRNA(Cys) (R03650, EC 6.1.1.16). Catalysed by cysteinyl-tRNA synthetase: AV939_12250.
  L-Glutamine => Glutaminyl-tRNA. ATP + L-Glutamine + tRNA(Gln) <=> AMP + Diphosphate + Glutaminyl-tRNA (R03652, EC 6.1.1.18). Catalysed by glutaminyl-tRNA synthetase: AV939_10545.
  Glycine => Glycyl-tRNA(Gly). ATP + Glycine + tRNA(Gly) <=> AMP + Diphosphate + Glycyl-tRNA(Gly) (R03654, EC 6.1.1.14). Catalysed by glycyl-tRNA synthetase alpha chain: AV939_00040; glycyl-tRNA synthetase beta chain: glyS (AV939_00035).
  L-Histidine => L-Histidyl-tRNA(His). ATP + L-Histidine + tRNA(His) <=> AMP + Diphosphate + L-Histidyl-tRNA(His) (R03655, EC 6.1.1.21). Catalysed by histidyl-tRNA synthetase: AV939_13500.
  L-Isoleucine => L-Isoleucyl-tRNA(Ile). ATP + L-Isoleucine + tRNA(Ile) <=> AMP + Diphosphate + L-Isoleucyl-tRNA(Ile) (R03656, EC 6.1.1.5). Catalysed by isoleucyl-tRNA synthetase: ileS (AV939_13305).
  L-Leucine => L-Leucyl-tRNA. ATP + L-Leucine + tRNA(Leu) <=> AMP + Diphosphate + L-Leucyl-tRNA (R03657, EC 6.1.1.4). Catalysed by leucyl-tRNA synthetase: leuS (AV939_06560).
  L-Lysine => L-Lysyl-tRNA. ATP + L-Lysine + tRNA(Lys) <=> AMP + Diphosphate + L-Lysyl-tRNA (R03658, EC 6.1.1.6). Catalysed by lysyl-tRNA synthetase, class II: AV939_09485.
  L-Methionine => L-Methionyl-tRNA. ATP + L-Methionine + tRNA(Met) <=> AMP + Diphosphate + L-Methionyl-tRNA (R03659, EC 6.1.1.10). Catalysed by methionyl-tRNA synthetase: metG (AV939_12145).
  L-Methionyl-tRNA + 10-Formyltetrahydrofolate <=> Tetrahydrofolate + N-Formylmethionyl-tRNA (R03940, EC 2.1.2.9). Catalysed by methionyl-tRNA formyltransferase: fmt (AV939_00095).
  L-Phenylalanine => L-Phenylalanyl-tRNA(Phe). ATP + L-Phenylalanine + tRNA(Phe) <=> AMP + Diphosphate + L-Phenylalanyl-tRNA(Phe) (R03660, EC 6.1.1.20). Catalysed by phenylalanyl-tRNA synthetase alpha chain: AV939_07460; phenylalanyl-tRNA synthetase beta chain: pheT (AV939_07455).
  L-Proline => L-Prolyl-tRNA(Pro). ATP + L-Proline + tRNA(Pro) <=> AMP + Diphosphate + L-Prolyl-tRNA(Pro) (R03661, EC 6.1.1.15). Catalysed by prolyl-tRNA synthetase: AV939_13435.
  L-Serine => L-Seryl-tRNA(Ser). ATP + L-Serine + tRNA(Ser) <=> AMP + Diphosphate + L-Seryl-tRNA(Ser) (R03662, EC 6.1.1.11). Catalysed by seryl-tRNA synthetase: AV939_05715.
  L-Threonine => L-Threonyl-tRNA(Thr). ATP + L-Threonine + tRNA(Thr) <=> AMP + Diphosphate + L-Threonyl-tRNA(Thr) (R03663, EC 6.1.1.3). Catalysed by threonyl-tRNA synthetase: thrS (AV939_07605).
  L-Tryptophan => L-Tryptophanyl-tRNA(Trp). ATP + L-Tryptophan + tRNA(Trp) <=> AMP + Diphosphate + L-Tryptophanyl-tRNA(Trp) (R03664, EC 6.1.1.2). Catalysed by tryptophanyl-tRNA synthetase: AV939_02055.
  L-Valine => L-Valyl-tRNA(Val). ATP + L-Valine + tRNA(Val) <=> AMP + Diphosphate + L-Valyl-tRNA(Val) (R03665, EC 6.1.1.9). Catalysed by valyl-tRNA synthetase: AV939_16095.
  L-Aspartate => L-Aspartyl-tRNA(Asp). tRNA(Asp) + L-Aspartate + ATP <=> L-Aspartyl-tRNA(Asp) + Diphosphate + AMP (R05577, EC 6.1.1.12). Catalysed by aspartyl-tRNA synthetase: AV939_08845.
  L-Glutamate => L-Glutamyl-tRNA(Glu). tRNA(Glu) + L-Glutamate + ATP <=> L-Glutamyl-tRNA(Glu) + Diphosphate + AMP (R05578, EC 6.1.1.17). Catalysed by glutamyl-tRNA synthetase: AV939_08435.
  L-Serine => L-Seryl-tRNA(Sec). ATP + L-Serine + tRNA(Sec) <=> AMP + Diphosphate + L-Seryl-tRNA(Sec) (R08218, EC 6.1.1.11). Catalysed by seryl-tRNA synthetase: AV939_05715.

## Other genes on the map
  AV939_00160: tRNA-Ala [K14218]
  AV939_08430: tRNA-Ala [K14218]
  AV939_12950: tRNA-Ala [K14218]
  AV939_16770: tRNA-Ala [K14218]
  AV939_00385: tRNA-Arg [K14219]
  AV939_05165: tRNA-Arg [K14219]
  AV939_09780: tRNA-Arg [K14219]
  AV939_09785: tRNA-Arg [K14219]
  AV939_13410: tRNA-Arg [K14219]
  AV939_09220: tRNA-Asn [K14220]
  AV939_09225: tRNA-Asn [K14220]
  AV939_07165: tRNA-Asp [K14221]
  AV939_07170: tRNA-Asp [K14221]
  AV939_07175: tRNA-Asp [K14221]
  AV939_07180: tRNA-Asp [K14221]
  AV939_05600: tRNA-Cys [K14222]
  AV939_07995: tRNA-Gln [K14223]
  AV939_08050: tRNA-Gln [K14223]
  AV939_08055: tRNA-Gln [K14223]
  AV939_08420: tRNA-Glu [K14224]
  AV939_08425: tRNA-Glu [K14224]
  AV939_02315: tRNA-Gly [K14225]
  AV939_02320: tRNA-Gly [K14225]
  AV939_05605: tRNA-Gly [K14225]
  AV939_17360: tRNA-Gly [K14225]
  AV939_13405: tRNA-His [K14226]
  AV939_00165: tRNA-Ile [K14227]
  AV939_12945: tRNA-Ile [K14227]
  AV939_16765: tRNA-Ile [K14227]
  AV939_05595: tRNA-Leu [K14228]
  AV939_06510: tRNA-Leu [K14228]
  AV939_08045: tRNA-Leu [K14228]
  AV939_13400: tRNA-Leu [K14228]
  AV939_16190: tRNA-Leu [K14228]
  AV939_08775: tRNA-Lys [K14229]
  AV939_08780: tRNA-Lys [K14229]
  AV939_08785: tRNA-Lys [K14229]
  AV939_04625: tRNA-Met [K14230]
  AV939_08040: tRNA-Met [K14230]
  AV939_11205: tRNA-Met [K14230]
  AV939_11210: tRNA-Met [K14230]
  AV939_01550: tRNA-Phe [K14231]
  AV939_12125: tRNA-Pro [K14232]
  AV939_13395: tRNA-Pro [K14232]
  AV939_13415: tRNA-Pro [K14232]
  AV939_05680: tRNA-Ser [K14233]
  AV939_08765: tRNA-Ser [K14233]
  AV939_09790: tRNA-Ser [K14233]
  AV939_02440: tRNA-Thr [K14234]
  AV939_17355: tRNA-Thr [K14234]
  AV939_17370: tRNA-Thr [K14234]
  AV939_09565: tRNA-Trp [K14235]
  AV939_18165: tRNA-Trp [K14235]
  AV939_17365: tRNA-Tyr [K14236]
  AV939_07800: tRNA-Val [K14237]
  AV939_08440: tRNA-Val [K14237]
  AV939_08445: tRNA-Val [K14237]
  AV939_08450: tRNA-Val [K14237]
